Metabolic pathways - Juglans regia (English walnut) (part 6 of 14)
KEGG pathway jre01100
Organism: Juglans regia (English walnut) (Eukaryotes > Plants > Eudicots > Walnut family)
Projected from a reference pathway through KEGG orthologs, so not all of it need apply to this organism.

## Ethylene biosynthesis, methionine => ethylene (module M00368, complete in this genome)
Step 2: S-Adenosyl-L-methionine <=> 1-Aminocyclopropane-1-carboxylate. S-Adenosyl-L-methionine <=> 1-Aminocyclopropane-1-carboxylate + 5'-Methylthioadenosine (R00179, EC 4.4.1.14). Catalysed by 1-aminocyclopropane-1-carboxylate synthase: 108989033, 108989760, 109007326, 109009229, 109013607; 1-aminocyclopropane-1-carboxylate synthase 1/2/6: 108983882, 108997341, 108998101, 109006403.
Step 3: 1-Aminocyclopropane-1-carboxylate <=> Ethylene. 1-Aminocyclopropane-1-carboxylate + Ascorbate + Oxygen <=> Ethylene + Cyanide ion + Dehydroascorbate + CO2 + 2 H2O (R07214, EC 1.14.17.4). Catalysed by aminocyclopropanecarboxylate oxidase: 108984687, 108989101, 108992749, 108993967, 108995818, 108995846, 108996458, 109006073, 109009857, 109015492, 109021627, 109022125.

## C10-C20 isoprenoid biosynthesis, bacteria (module M00364, complete in this genome)
Step 1: Dimethylallyl diphosphate + Isopentenyl diphosphate <=> Geranyl diphosphate. Dimethylallyl diphosphate + Isopentenyl diphosphate <=> Diphosphate + Geranyl diphosphate (R01658, EC 2.5.1.1). Catalysed by farnesyl diphosphate synthase: 108985607, 108992362, 108996552, 109003627; geranylgeranyl diphosphate synthase, type II: 108984217, 108988172, 108989613, 108995354, 108996098, 108996103, 109006634, 109015131; geranyl diphosphate synthase: 108990258, 109011071.
Step 2: Geranyl diphosphate + Isopentenyl diphosphate <=> trans,trans-Farnesyl diphosphate. Geranyl diphosphate + Isopentenyl diphosphate <=> Diphosphate + trans,trans-Farnesyl diphosphate (R02003, EC 2.5.1.10). Catalysed by farnesyl diphosphate synthase: 108985607, 108992362, 108996552, 109003627; geranylgeranyl diphosphate synthase, type II: 108984217, 108988172, 108989613, 108995354, 108996098, 108996103, 109006634, 109015131.
Step 3: trans,trans-Farnesyl diphosphate + Isopentenyl diphosphate <=> Geranylgeranyl diphosphate. trans,trans-Farnesyl diphosphate + Isopentenyl diphosphate <=> Diphosphate + Geranylgeranyl diphosphate (R02061, EC 2.5.1.29). Catalysed by geranylgeranyl diphosphate synthase, type II: 108984217, 108988172, 108989613, 108995354, 108996098, 108996103, 109006634, 109015131.

## Inositol phosphate metabolism, Ins(1,3,4)P3 => phytate (module M00132, complete in this genome)
Step 1: 1D-myo-Inositol 1,3,4-trisphosphate <=> 1D-myo-Inositol 1,3,4,6-tetrakisphosphate. ATP + 1D-myo-Inositol 1,3,4-trisphosphate <=> ADP + 1D-myo-Inositol 1,3,4,6-tetrakisphosphate (R03429, EC 2.7.1.159). Catalysed by inositol-1,3,4-trisphosphate 5/6-kinase / inositol-tetrakisphosphate 1-kinase: 108992108, 108992384, 109004669, 109012407, 109015498, 109022215; inositol-1,3,4-trisphosphate 5/6-kinase: 109005036.
Step 2: 1D-myo-Inositol 1,3,4,6-tetrakisphosphate <=> 1D-myo-Inositol 1,3,4,5,6-pentakisphosphate. ATP + 1D-myo-Inositol 1,3,4,6-tetrakisphosphate <=> ADP + 1D-myo-Inositol 1,3,4,5,6-pentakisphosphate (R03478, EC 2.7.1.140). Catalysed by inositol-polyphosphate multikinase: 108999223.
Step 3: 1D-myo-Inositol 1,3,4,5,6-pentakisphosphate <=> Phytic acid. Phytic acid + ADP <=> 1D-myo-Inositol 1,3,4,5,6-pentakisphosphate + ATP (R05202, EC 2.7.1.158). Catalysed by inositol-pentakisphosphate 2-kinase: 108991378.

## Flavonoid biosynthesis, naringenin => pelargonidin (module M00138, complete in this genome)
Step 1: Naringenin <=> Dihydrokaempferol. Naringenin + 2-Oxoglutarate + Oxygen <=> Dihydrokaempferol + Succinate + CO2 (R02444, EC 1.14.11.9). Catalysed by naringenin 3-dioxygenase: 108997708.
Step 2: Dihydrokaempferol <=> cis-3,4-Leucopelargonidin. cis-3,4-Leucopelargonidin + NADP+ <=> Dihydrokaempferol + NADPH + H+ (R03123, EC 1.1.1.219). Catalysed by bifunctional dihydroflavonol 4-reductase/flavanone 4-reductase: 108991381.
Step 3: cis-3,4-Leucopelargonidin <=> Pelargonidin. cis-3,4-Leucopelargonidin + 2-Oxoglutarate + Oxygen <=> Pelargonidin + Succinate + CO2 + 2 H2O (R04276, EC 1.14.20.4). Catalysed by anthocyanidin synthase: 109010746.

## Proline biosynthesis, glutamate => proline (module M00015, complete in this genome)
Step 1: L-Glutamate <=> L-Glutamyl 5-phosphate. ATP + L-Glutamate <=> ADP + L-Glutamyl 5-phosphate (R00239, EC 2.7.2.11). Catalysed by delta-1-pyrroline-5-carboxylate synthetase: 108982231, 108990701, 109004862.
Step 2: L-Glutamyl 5-phosphate <=> L-Glutamate 5-semialdehyde. L-Glutamate 5-semialdehyde + Orthophosphate + NADP+ <=> L-Glutamyl 5-phosphate + NADPH + H+ (R03313, EC 1.2.1.41). Catalysed by delta-1-pyrroline-5-carboxylate synthetase: 108982231, 108990701, 109004862.
Step 3: L-Glutamate 5-semialdehyde <=> (S)-1-Pyrroline-5-carboxylate. L-Glutamate 5-semialdehyde <=> (S)-1-Pyrroline-5-carboxylate + H2O (R03314). Non-enzymatic.
Step 4: (S)-1-Pyrroline-5-carboxylate <=> L-Proline. Reaction R01251 (108988414), as in step 3 of module M00972.

## Acylglycerol degradation (module M00098, complete in this genome)
Step 1: Triacylglycerol <=> 1,2-Diacyl-sn-glycerol. Triacylglycerol + H2O <=> 1,2-Diacyl-sn-glycerol + Fatty acid (R02250, EC 3.1.1.3). Catalysed by TAG lipase / steryl ester hydrolase / phospholipase A2 / LPA acyltransferase: 108988407, 109008399.
Step 2: 1,2-Diacyl-sn-glycerol <=> 1-Acylglycerol. 1,2-Diacyl-sn-glycerol + H2O <=> 1-Acylglycerol + Fatty acid (R02687, EC 3.1.1.3). Catalysed by TAG lipase / steryl ester hydrolase / phospholipase A2 / LPA acyltransferase: 108988407, 109008399.
Step 3: 1-Acylglycerol <=> Glycerol. 1-Acylglycerol + H2O <=> Glycerol + Fatty acid (R01351, EC 3.1.1.23). Catalysed by acylglycerol lipase: 108982780, 108993244, 109021280.

## Betaine biosynthesis, choline => betaine (module M00555, complete in this genome)
Step 1: Choline <=> Betaine aldehyde. Choline + Oxygen + 2 Reduced ferredoxin + 2 H+ <=> Betaine aldehyde + 2 H2O + 2 Oxidized ferredoxin (R07409, EC 1.14.15.7). Catalysed by choline monooxygenase: 108980718.
Step 2: Betaine aldehyde <=> Betaine. Betaine aldehyde + NAD+ + H2O <=> Betaine + NADH + 2 H+ (R02565, EC 1.2.1.8). Catalysed by betaine-aldehyde dehydrogenase: 108999250; aldehyde dehydrogenase family 7 member A1: 109009030. Alternatively: Betaine aldehyde + NADP+ + H2O <=> Betaine + NADPH + 2 H+ (R02566, EC 1.2.1.8). Catalysed by betaine-aldehyde dehydrogenase: 108999250; aldehyde dehydrogenase family 7 member A1: 109009030.

## Assimilatory nitrate reduction, nitrate => ammonia (module M00531, complete in this genome)
Step 1: Nitrate <=> Nitrite. Nitrite + NAD+ + H2O <=> Nitrate + NADH + H+ (R00794, EC 1.7.1.1, 1.7.1.2). Catalysed by nitrate reductase (NAD(P)H): 109006417, 109012439. Alternatively: Nitrite + NADP+ + H2O <=> Nitrate + NADPH + H+ (R00796, EC 1.7.1.2, 1.7.1.3). Catalysed by nitrate reductase (NAD(P)H): 109006417, 109012439.
Step 2: Nitrite <=> Ammonia. Ammonia + 2 H2O + 6 Oxidized ferredoxin <=> Nitrite + 6 Reduced ferredoxin + 6 H+ (R00790, EC 1.7.7.1). Catalysed by ferredoxin-nitrite reductase: 108982946.

## Pectin degradation (module M00081, complete in this genome)
Step 1: Pectin <=> Pectate. Pectin + n H2O <=> n Methanol + Pectate (R02362, EC 3.1.1.11). Catalysed by pectinesterase: 108981308, 108981763, 108983471, 108984374, 108985651, 108986663, 108987640, 108987850, 108989002, 108989014, 108989761, 108990800, 108991668, 108993586, 108994109, 108994228, 108994252, 108994369, 108994719, 108995717, 108998818, 108999045, 108999047, 108999064, 108999116, 108999678, 109000227, 109006347, 109012793, 109013060, 109013804, 109014084, 109014086, 109014150, 109015243, 109015670, 109015976, 109018691, 109019854, 109022012, 109022340, 109022344, 118349547, 118349555, 118349617, 118349618, 118349673, 118349839.
Step 2: Pectate <=> Digalacturonate. Pectate + H2O <=> Digalacturonate + Pectate (R02360, EC 3.2.1.15). Catalysed by polygalacturonase: 108981302, 108985194, 108985195, 108992799, 108997191, 109001549, 109005045, 109011923, 109018269, 109018843, 109020835.
Step 3: Digalacturonate <=> D-Galacturonate. Digalacturonate + H2O <=> 2 D-Galacturonate (R07413, EC 3.2.1.67). Catalysed by galacturan 1,4-alpha-galacturonidase: 108979085, 108982576, 108983268, 108983972, 108989004, 108993483, 108994117, 108994310, 108994312, 108994760, 108997322, 109008347, 109012589, 109012590, 109012634, 109012637, 109012747, 109014665, 109018756, 118349723.

## Phosphatidylethanolamine (PE) biosynthesis, ethanolamine => PE (module M00092, complete in this genome)
Step 1: Ethanolamine <=> Ethanolamine phosphate. ATP + Ethanolamine <=> ADP + Ethanolamine phosphate (R01468, EC 2.7.1.82). Catalysed by ethanolamine kinase: 109006253; choline/ethanolamine kinase: 108989304, 109010256, 109011383.
Step 2: Ethanolamine phosphate <=> CDP-ethanolamine. CTP + Ethanolamine phosphate <=> Diphosphate + CDP-ethanolamine (R02038, EC 2.7.7.14). Catalysed by ethanolamine-phosphate cytidylyltransferase: 108990014, 108992110.
Step 3: CDP-ethanolamine <=> Phosphatidylethanolamine. CDP-ethanolamine + 1,2-Diacyl-sn-glycerol <=> CMP + Phosphatidylethanolamine (R02057, EC 2.7.8.1). Catalysed by ethanolaminephosphotransferase: 109003812, 109008151.

## Arginine biosynthesis, ornithine => arginine (module M00844, complete in this genome)
Step 1: Carbamoyl phosphate + L-Ornithine <=> L-Citrulline. Carbamoyl phosphate + L-Ornithine <=> Orthophosphate + L-Citrulline (R01398, EC 2.1.3.3). Catalysed by ornithine carbamoyltransferase: 108991348.
Step 2: L-Citrulline + L-Aspartate <=> N-(L-Arginino)succinate. ATP + L-Citrulline + L-Aspartate <=> AMP + Diphosphate + N-(L-Arginino)succinate (R01954, EC 6.3.4.5). Catalysed by argininosuccinate synthase: 108992980, 108994392.
Step 3: N-(L-Arginino)succinate <=> L-Arginine + Fumarate. N-(L-Arginino)succinate <=> Fumarate + L-Arginine (R01086, EC 4.3.2.1). Catalysed by argininosuccinate lyase: 109003912.

## UDP-Xyl/L-Ara biosynthesis, UDP-Glc => UDP-Xyl => UDP-L-Ala (module M00997, complete in this genome)
Step 1: UDP-glucose <=> UDP-glucuronate. UDP-glucose + H2O + 2 NAD+ <=> UDP-glucuronate + 2 NADH + 2 H+ (R00286, EC 1.1.1.22). Catalysed by UDPglucose 6-dehydrogenase: 108988033, 108988034, 108989380, 108990952, 108999461.
Step 2: UDP-glucuronate <=> UDP-D-xylose. UDP-glucuronate <=> UDP-D-xylose + CO2 (R01384, EC 4.1.1.35). Catalysed by UDP-glucuronate decarboxylase: 108983505, 108986350, 108986871, 108994716, 109006382, 109008364, 109019715; UDP-apiose/xylose synthase: 108985441, 109000669.
Step 3: UDP-D-xylose <=> UDP-L-arabinose. UDP-L-arabinose <=> UDP-D-xylose (R01473, EC 5.1.3.5). Catalysed by UDP-arabinose 4-epimerase: 108981660, 108996961.

## Sulfoquinovosyldiacylglycerol (SQDG) biosynthesis, glucose-1P => SQDG (module M01048, complete in this genome)
Step 1: D-Glucose 1-phosphate <=> UDP-glucose. Reaction R00289 (108984075, 108988189, 109004826, 109012130, 108984710), as in step 1 of module M00854.
Step 2: UDP-glucose <=> UDP-6-sulfoquinovose. UDP-glucose + Sulfite <=> UDP-6-sulfoquinovose + H2O (R05775, EC 3.13.1.1). Catalysed by UDP-sulfoquinovose synthase: 109020494.
Step 3: UDP-6-sulfoquinovose + 1,2-Diacyl-sn-glycerol <=> Sulfoquinovosyldiacylglycerol. UDP-6-sulfoquinovose + 1,2-Diacyl-sn-glycerol <=> Sulfoquinovosyldiacylglycerol + UDP (R06867). Catalysed by sulfoquinovosyltransferase: 108994926, 108995189.

## UDP-L-Rha biosynthesis, UDP-Glc => UDP-L-Rha (module M01021, complete in this genome)
Step 1: UDP-glucose <=> UDP-4-dehydro-6-deoxy-D-glucose. UDP-glucose <=> UDP-4-dehydro-6-deoxy-D-glucose + H2O (R00293, EC 4.2.1.76). Catalysed by UDP-glucose 4,6-dehydratase: 109000206, 109003254, 109011912.
Step 2: UDP-4-dehydro-6-deoxy-D-glucose <=> UDP-4-keto-rhamnose (R08704, EC 1.1.1.-, 5.1.3.-). Catalysed by 3,5-epimerase/4-reductase: 108990692, 108990870.
Step 3: UDP-4-keto-rhamnose <=> UDP-L-rhamnose. UDP-4-keto-rhamnose + NADPH + H+ <=> UDP-L-rhamnose + NADP+ (R08705, EC 1.1.1.-). Catalysed by 3,5-epimerase/4-reductase: 108990692, 108990870.

## UDP-GlcA biosynthesis, myo-inositol => GlcA => UDP-GlcA (module M00994, complete in this genome)
Step 1: myo-Inositol <=> D-Glucuronate. myo-Inositol + Oxygen <=> D-Glucuronate + H2O (R01184, EC 1.13.99.1). Catalysed by inositol oxygenase: 108988306, 109002465, 109007875, 109010113, 109010257, 109021208.
Step 2: D-Glucuronate <=> D-Glucuronate 1-phosphate. ATP + D-Glucuronate <=> ADP + D-Glucuronate 1-phosphate (R01476, EC 2.7.1.43). Catalysed by glucuronokinase: 108982498, 109010180.
Step 3: D-Glucuronate 1-phosphate <=> UDP-glucuronate. UTP + D-Glucuronate 1-phosphate <=> Diphosphate + UDP-glucuronate (R01381, EC 2.7.7.64). Catalysed by UDP-sugar pyrophosphorylase: 109004826, 109012130.

## Assimilatory sulfate reduction, plants, sulfate => H2S (module M00987, complete in this genome)
Step 1: Sulfate <=> Adenylyl sulfate. ATP + Sulfate <=> Diphosphate + Adenylyl sulfate (R00529, EC 2.7.7.4). Catalysed by 3'-phosphoadenosine 5'-phosphosulfate synthase: 108984940, 108989481, 109005096, 109010590.
Step 2: Adenylyl sulfate <=> Sulfite. AMP + Sulfite + Glutathione disulfide <=> Adenylyl sulfate + 2 Glutathione (R05717, EC 1.8.4.9). Catalysed by adenylyl-sulfate reductase (glutathione): 108985688, 109006940, 109020834.
Step 3: Sulfite <=> Hydrogen sulfide. Hydrogen sulfide + 6 Oxidized ferredoxin + 3 H2O <=> Sulfite + 6 Reduced ferredoxin + 6 H+ (R00859, EC 1.8.7.1). Catalysed by sulfite reductase (ferredoxin): 108998735, 109011330.

## Cysteine biosynthesis, serine => cysteine (module M00021, complete in this genome)
Step 1: L-Serine <=> O-Acetyl-L-serine. L-Serine + Acetyl-CoA <=> O-Acetyl-L-serine + CoA (R00586, EC 2.3.1.30). Catalysed by serine O-acetyltransferase: 108985161, 109007939, 109009875, 109014129.
Step 2: O-Acetyl-L-serine + Hydrogen sulfide <=> L-Cysteine. O-Acetyl-L-serine + Hydrogen sulfide <=> L-Cysteine + Acetate (R00897, EC 2.5.1.47). Catalysed by cysteine synthase: 108979480, 108980581, 108980582, 108985236, 109005833, 109007288, 109008648, 109011833, 109019389; L-3-cyanoalanine synthase/ cysteine synthase: 109021531.

## Polyamine biosynthesis, arginine => ornithine => putrescine (module M00134, complete in this genome)
Step 1: L-Arginine <=> L-Ornithine. L-Arginine + H2O <=> L-Ornithine + Urea (R00551, EC 3.5.3.1). Catalysed by arginase: 109007360.
Step 2: L-Ornithine <=> Putrescine. L-Ornithine <=> Putrescine + CO2 (R00670, EC 4.1.1.17). Catalysed by ornithine decarboxylase: 108981013.

## Glutathione biosynthesis, glutamate => glutathione (module M00118, complete in this genome)
Step 1: L-Glutamate <=> gamma-L-Glutamyl-L-cysteine. ATP + L-Glutamate + L-Cysteine <=> ADP + Orthophosphate + gamma-L-Glutamyl-L-cysteine (R00894, EC 6.3.2.2). Catalysed by glutamate---cysteine ligase: 108997432.
Step 2: gamma-L-Glutamyl-L-cysteine <=> Glutathione. ATP + gamma-L-Glutamyl-L-cysteine + Glycine <=> ADP + Orthophosphate + Glutathione (R00497, EC 6.3.2.3). Catalysed by glutathione synthase: 109004539.

## Sphingosine degradation (module M00100, complete in this genome)
Step 1: Sphingosine <=> Sphingosine 1-phosphate. Sphingosine + ATP <=> Sphingosine 1-phosphate + ADP (R01926, EC 2.7.1.91). Catalysed by sphingosine kinase: 109013735.
Step 2: Sphingosine 1-phosphate <=> Ethanolamine phosphate. Sphingosine 1-phosphate <=> Ethanolamine phosphate + Hexadecenal (R06516, EC 4.1.2.27). Catalysed by sphinganine-1-phosphate aldolase: 109003131.

## Flavanone biosynthesis, p-coumaroyl-CoA => liquiritigenin (module M00940, complete in this genome)
Step 1: p-Coumaroyl-CoA <=> Isoliquiritigenin. p-Coumaroyl-CoA + 3 Malonyl-CoA + NADPH + H+ <=> Isoliquiritigenin + 4 CoA + 3 CO2 + NADP+ + H2O (R06568, EC 2.3.1.170). Catalysed by chalcone synthase: 108981066, 108988452, 108992049, 108995889, 109001281, 109014073, 109020591; chalcone reductase: 109008517.
Step 2: Isoliquiritigenin <=> Liquiritigenin (R06556, EC 5.5.1.6). Catalysed by chalcone isomerase: 108996546, 109007666.

## Plastoquinone biosynthesis, homogentisate + solanesyl-PP => plastoquinol (module M00933, complete in this genome)
Step 1: Homogentisate + all-trans-Nonaprenyl diphosphate <=> 2-Methyl-6-solanyl-1,4-benzoquinol. Homogentisate + all-trans-Nonaprenyl diphosphate <=> 2-Methyl-6-solanyl-1,4-benzoquinol + Diphosphate + CO2 (R08782, EC 2.5.1.117). Catalysed by homogentisate solanesyltransferase: 109013473.
Step 2: 2-Methyl-6-solanyl-1,4-benzoquinol <=> Plastoquinol-9. S-Adenosyl-L-methionine + 2-Methyl-6-solanyl-1,4-benzoquinol <=> S-Adenosyl-L-homocysteine + Plastoquinol-9 (R10709, EC 2.1.1.295). Catalysed by MPBQ/MSBQ methyltransferase: 108997758, 109005098, 109018791.

## UDP-L-Ara biosynthesis, L-Ala => UDP-L-Ala (module M00998, complete in this genome)
Step 1: L-Arabinose <=> beta-L-Arabinose 1-phosphate. ATP + L-Arabinose <=> ADP + beta-L-Arabinose 1-phosphate (R01754, EC 2.7.1.46). Catalysed by L-arabinokinase: 109009157, 109009541.
Step 2: beta-L-Arabinose 1-phosphate <=> UDP-L-arabinose. UTP + beta-L-Arabinose 1-phosphate <=> Diphosphate + UDP-L-arabinose (R03077, EC 2.7.7.64). Catalysed by UDP-sugar pyrophosphorylase: 109004826, 109012130.

## GDP-L-Fuc biosynthesis, GDP-Man => GDP-L-Fuc (module M01016, complete in this genome)
Step 1: GDP-mannose <=> GDP-4-dehydro-6-deoxy-D-mannose. GDP-mannose <=> GDP-4-dehydro-6-deoxy-D-mannose + H2O (R00888, EC 4.2.1.47). Catalysed by GDPmannose 4,6-dehydratase: 109019459.
Step 2: GDP-4-dehydro-6-deoxy-D-mannose <=> GDP-L-fucose. GDP-L-fucose + NADP+ <=> GDP-4-dehydro-6-deoxy-D-mannose + NADPH + H+ (R05692, EC 1.1.1.271). Catalysed by GDP-L-fucose synthase: 108989545, 108993031.

## GDP-L-Fuc biosynthesis, L-Fuc => GDP-L-Fuc (module M01001, complete in this genome)
Step 1: L-Fucose <=> L-Fucose 1-phosphate. ATP + L-Fucose <=> ADP + L-Fucose 1-phosphate (R03161, EC 2.7.1.52). Catalysed by fucokinase / fucose-1-phosphate guanylyltransferase: 109010378.
Step 2: L-Fucose 1-phosphate <=> GDP-L-fucose. GTP + L-Fucose 1-phosphate <=> Diphosphate + GDP-L-fucose (R01951, EC 2.7.7.30). Catalysed by fucokinase / fucose-1-phosphate guanylyltransferase: 109010378.

## Citrate cycle (TCA cycle, Krebs cycle) (module M00009, partly present)
Step 1: Acetyl-CoA + Oxaloacetate <=> Citrate. Reaction R00351 (108986174, 108996640, 109020222), as in step 1 of module M00010.
Step 2: Citrate <=> Isocitrate. Reaction R01325 (108980770, 108999475, 109006857, 109011649), as in step 2 of module M00010. Then: Reaction R01900 (108980770, 108999475, 109006857, 109011649), as in step 2 of module M00010. Alternatively: Reaction R01324 (108980770, 108999475, 109006857, 109011649), as in step 2 of module M00010.
Step 3: Isocitrate <=> 2-Oxoglutarate. Reaction R01899 (108982664, 108984074, 108988131, 108998362, 109007253), as in step 3 of module M00010. Then: Reaction R00268 (108982664, 108984074, 108988131, 108998362, 109007253), as in step 3 of module M00010. Alternatively: Reaction R00267 (108982664, 108984074, 108988131, 108998362, 109007253), as in step 3 of module M00010. Alternatively: Reaction R00709 (108982735, 108985178, 109013742), as in step 3 of module M00010.
Step 4: 2-Oxoglutarate + Enzyme N6-(lipoyl)lysine => [Dihydrolipoyllysine-residue succinyltransferase] S-succinyldihydrolipoyllysine. 2-Oxoglutarate + Thiamin diphosphate <=> 3-Carboxy-1-hydroxypropyl-ThPP + CO2 (R00621, EC 1.2.4.2). Catalysed by 2-oxoglutarate dehydrogenase E1 component: 108982983, 108986378. Then: 3-Carboxy-1-hydroxypropyl-ThPP + Enzyme N6-(lipoyl)lysine <=> [Dihydrolipoyllysine-residue succinyltransferase] S-succinyldihydrolipoyllysine + Thiamin diphosphate (R03316, EC 1.2.4.2). Catalysed by 2-oxoglutarate dehydrogenase E1 component: 108982983, 108986378. Alternatively: 2-Oxoglutarate + Enzyme N6-(lipoyl)lysine <=> [Dihydrolipoyllysine-residue succinyltransferase] S-succinyldihydrolipoyllysine + CO2 (R01700, EC 1.2.4.2). Catalysed by 2-oxoglutarate dehydrogenase E1 component: 108982983, 108986378.
Step 5: [Dihydrolipoyllysine-residue succinyltransferase] S-succinyldihydrolipoyllysine => Succinyl-CoA + Enzyme N6-(dihydrolipoyl)lysine. Succinyl-CoA + Enzyme N6-(dihydrolipoyl)lysine <=> CoA + [Dihydrolipoyllysine-residue succinyltransferase] S-succinyldihydrolipoyllysine (R02570, EC 2.3.1.61). Catalysed by 2-oxoglutarate dehydrogenase E2 component (dihydrolipoamide succinyltransferase): 108984324, 109012598, 109014304.
Step 6: Enzyme N6-(dihydrolipoyl)lysine <=> Enzyme N6-(lipoyl)lysine. Reaction R07618 (108979233, 108986181, 108994825), as in step 4 of module M00036.
Step 7: Succinyl-CoA <=> Succinate. GTP + Succinate + CoA <=> GDP + Orthophosphate + Succinyl-CoA (R00432, EC 6.2.1.4). Catalysed by succinyl-CoA synthetase alpha subunit: 109012218; succinyl-CoA synthetase beta subunit: 108996030, 109010722. Alternatively: ITP + Succinate + CoA <=> IDP + Orthophosphate + Succinyl-CoA (R00727, EC 6.2.1.4). Catalysed by succinyl-CoA synthetase alpha subunit: 109012218; succinyl-CoA synthetase beta subunit: 108996030, 109010722.
Step 8: Succinate <=> Fumarate. Quinone + Succinate <=> Hydroquinone + Fumarate (R02164, EC 1.3.5.1). Catalysed by succinate dehydrogenase (ubiquinone) flavoprotein subunit: 108995347, 108997501; succinate dehydrogenase (ubiquinone) iron-sulfur subunit: 108980067, 108986223, 109008918.
Step 9: Fumarate <=> (S)-Malate. (S)-Malate <=> Fumarate + H2O (R01082, EC 4.2.1.2). Catalysed by fumarate hydratase, class II: 108994152.
Step 10: (S)-Malate <=> Oxaloacetate. Reaction R00342 (108981044, 108981475, 108982433, 109016129, 108983369, 108990441, 108992489, 108995464, 109012566), as in step 6 of module M00012.

## Cholesterol biosynthesis, FPP => cholesterol (module M00101, partly present)
Step 1: trans,trans-Farnesyl diphosphate <=> Presqualene diphosphate. 2 trans,trans-Farnesyl diphosphate <=> Diphosphate + Presqualene diphosphate (R00702, EC 2.5.1.21). Catalysed by farnesyl-diphosphate farnesyltransferase: 108986986, 109006527.
Step 2: Presqualene diphosphate <=> Squalene. Presqualene diphosphate + NADPH + H+ <=> Diphosphate + Squalene + NADP+ (R02872, EC 2.5.1.21). Catalysed by farnesyl-diphosphate farnesyltransferase: 108986986, 109006527.
Step 3: Squalene <=> (S)-2,3-Epoxysqualene. Squalene + Oxygen + [Reduced NADPH---hemoprotein reductase] <=> (S)-2,3-Epoxysqualene + [Oxidized NADPH---hemoprotein reductase] + H2O (R02874, EC 1.14.14.17). Catalysed by squalene monooxygenase: 108983035, 108987866, 108989032, 109001142, 109003433, 109013467, 109022319, 118346317.
Step 4: (S)-2,3-Epoxysqualene <=> Lanosterol. Reaction R03199. No gene is listed for this step.
Step 5: Lanosterol <=> 4,4-Dimethyl-5alpha-cholesta-8,14,24-trien-3beta-ol. Lanosterol + 3 [Reduced NADPH---hemoprotein reductase] + 3 Oxygen <=> 4,4-Dimethyl-5alpha-cholesta-8,14,24-trien-3beta-ol + Formate + 3 [Oxidized NADPH---hemoprotein reductase] + 4 H2O (R05640, EC 1.14.14.154). Catalysed by sterol 14alpha-demethylase: 108997326, 109006716, 118344169.
Step 6: 4,4-Dimethyl-5alpha-cholesta-8,14,24-trien-3beta-ol <=> 14-Demethyllanosterol. 14-Demethyllanosterol + NADP+ <=> 4,4-Dimethyl-5alpha-cholesta-8,14,24-trien-3beta-ol + NADPH + H+ (R05639, EC 1.3.1.70). Catalysed by Delta14-sterol reductase: 108984792.
Step 7: 14-Demethyllanosterol <=> 4alpha-Methylzymosterol-4-carboxylate. Reaction R07509. No gene is listed for this step.
Step 8: 4alpha-Methylzymosterol-4-carboxylate <=> 3-Keto-4-methylzymosterol. Reaction R07494. No gene is listed for this step.
Step 9: 3-Keto-4-methylzymosterol <=> 4alpha-Methylzymosterol. Reaction R07495. No gene is listed for this step.
Step 10: 4alpha-Methylzymosterol <=> 4alpha-Carboxy-5alpha-cholesta-8,24-dien-3beta-ol. Reaction R12403. No gene is listed for this step.
Step 11: 4alpha-Carboxy-5alpha-cholesta-8,24-dien-3beta-ol <=> Zymosterone. Reaction R12404. No gene is listed for this step.
Step 12: Zymosterone <=> Zymosterol. Reaction R12405. No gene is listed for this step.
Step 13: Zymosterol <=> 5alpha-Cholest-8-en-3beta-ol. Zymosterol + NADPH + H+ <=> 5alpha-Cholest-8-en-3beta-ol + NADP+ (R07498, EC 1.3.1.72). Catalysed by Delta24-sterol reductase: 108979238.
Step 14: 5alpha-Cholest-8-en-3beta-ol <=> Lathosterol. Lathosterol <=> 5alpha-Cholest-8-en-3beta-ol (R03353, EC 5.3.3.5). Catalysed by cholestenol Delta-isomerase: 109006700.
Step 15: Lathosterol <=> 7-Dehydrocholesterol. Lathosterol + 2 Ferrocytochrome b5 + Oxygen + 2 H+ <=> 7-Dehydrocholesterol + 2 Ferricytochrome b5 + 2 H2O (R07215, EC 1.14.19.20). Catalysed by Delta7-sterol 5-desaturase: 108988023, 109016764, 109021451.
Step 16: 7-Dehydrocholesterol <=> Cholesterol. Cholesterol + NAD+ <=> 7-Dehydrocholesterol + NADH + H+ (R01451, EC 1.3.1.21). Catalysed by 7-dehydrocholesterol reductase: 109004249. Alternatively: Cholesterol + NADP+ <=> 7-Dehydrocholesterol + NADPH + H+ (R01456, EC 1.3.1.21). Catalysed by 7-dehydrocholesterol reductase: 109004249.

## GPI-anchor biosynthesis, core oligosaccharide (module M00065, partly present)
Step 1: 1-Phosphatidyl-D-myo-inositol <=> (GlcNAc)1 (Ino-P)1. UDP-N-acetyl-D-glucosamine + 1-Phosphatidyl-D-myo-inositol <=> UDP + G00143 (R05916, EC 2.4.1.198). Catalysed by phosphatidylinositol N-acetylglucosaminyltransferase subunit A: 109001053; phosphatidylinositol N-acetylglucosaminyltransferase subunit H: 109019781; phosphatidylinositol N-acetylglucosaminyltransferase subunit C: 109011231, 109018462; phosphatidylinositol N-acetylglucosaminyltransferase subunit Q: 108988411; phosphatidylinositol N-acetylglucosaminyltransferase subunit P: 108989658, 109008034; dolichol phosphate-mannose biosynthesis regulatory protein: 108982248, 108982615.
Step 2: (GlcNAc)1 (Ino-P)1 <=> (GlcN)1 (Ino-P)1. G00143 + H2O <=> G00144 + Acetate (R05917, EC 3.5.1.89). Catalysed by N-acetylglucosaminylphosphatidylinositol deacetylase: 108993226, 109012096.
Step 3: (GlcN)1 (Ino-P)1 <=> (GlcN)1 (Ino(acyl)-P)1. G00144 + Palmitoyl-CoA <=> G00145 + CoA (R05918, EC 2.3.-.-). Catalysed by glucosaminylphosphatidylinositol acyltransferase: 108982023.
Step 4: (GlcN)1 (Ino(acyl)-P)1 <=> (GlcN)1 (Ino(acyl)-P)1 (Man)1. Dolichyl phosphate D-mannose + G00145 <=> Dolichyl phosphate + G00146 (R05919, EC 2.4.1.-). Catalysed by GPI mannosyltransferase 1 subunit M: 109012297; GPI mannosyltransferase 1 subunit X: 108982622.
Step 5: (GlcN)1 (Ino(acyl)-P)1 (Man)1 <=> (GlcN)1 (Ino(acyl)-P)1 (Man)2. G00146 + Dolichyl phosphate D-mannose <=> G13128 + Dolichyl phosphate (R12350, EC 2.4.1.-). Catalysed by GPI mannosyltransferase 2: 109001663.
Step 6: (GlcN)1 (Ino(acyl)-P)1 (Man)2 <=> (GlcN)1 (Ino(acyl)-P)1 (Man)2 (EtN)1 (P)1. G13128 + Phosphatidylethanolamine <=> G00148 + 1,2-Diacyl-sn-glycerol (R12351, EC 2.7.-.-). Catalysed by GPI ethanolamine phosphate transferase 1: 108992871.
Step 7: (GlcN)1 (Ino(acyl)-P)1 (Man)2 (EtN)1 (P)1 <=> (GlcN)1 (Ino(acyl)-P)1 (Man)3 (EtN)1 (P)1. Dolichyl phosphate D-mannose + G00148 <=> Dolichyl phosphate + G00149 (R05922, EC 2.4.1.-). Catalysed by GPI mannosyltransferase 3: 108998902.
Step 8: (GlcN)1 (Ino(acyl)-P)1 (Man)3 (EtN)1 (P)1 <=> (GlcN)1 (Ino(acyl)-P)1 (Man)3 (EtN)2 (P)2. Phosphatidylethanolamine + G00149 <=> 1,2-Diacyl-sn-glycerol + G13044 (R08107, EC 2.7.-.-). Catalysed by GPI ethanolamine phosphate transferase 2/3 subunit F: 108996478, 109010983; GPI ethanolamine phosphate transferase 3 subunit O: 109020158.
Step 9: (GlcN)1 (Ino(acyl)-P)1 (Man)3 (EtN)2 (P)2 <=> (GlcN)1 (Ino(acyl)-P)1 (Man)3 (EtN)3 (P)3. Phosphatidylethanolamine + G13044 <=> 1,2-Diacyl-sn-glycerol + G13152 (R12702, EC 2.7.-.-). Catalysed by GPI ethanolamine phosphate transferase 2/3 subunit F: 108996478, 109010983; ethanolamine phosphate transferase 2 subunit G: 108980326.

## Pimeloyl-ACP biosynthesis, BioC-BioH pathway, malonyl-ACP => pimeloyl-ACP (module M00572, partly present)
Step 1: Malonyl-[acyl-carrier protein] <=> Malonyl-[acp] methyl ester. Reaction R09543. No gene is listed for this step.
Step 2: Malonyl-[acp] methyl ester <=> 3-Ketoglutaryl-[acp] methyl ester. Malonyl-[acp] methyl ester + Malonyl-[acyl-carrier protein] <=> 3-Ketoglutaryl-[acp] methyl ester + CO2 + Acyl-carrier protein (R10115, EC 2.3.1.179). Catalysed by 3-oxoacyl-[acyl-carrier-protein] synthase II: 108980435, 108985417, 108990265, 108990643, 108993745, 109001952, 109010950, 109013084.
Step 3: 3-Ketoglutaryl-[acp] methyl ester <=> 3-Hydroxyglutaryl-[acp] methyl ester. 3-Ketoglutaryl-[acp] methyl ester + NADPH + H+ <=> 3-Hydroxyglutaryl-[acp] methyl ester + NADP+ (R10116, EC 1.1.1.100). Catalysed by 3-oxoacyl-[acyl-carrier protein] reductase: 108986581, 109008671, 109014553.
Step 4: 3-Hydroxyglutaryl-[acp] methyl ester <=> Enoylglutaryl-[acp] methyl ester. 3-Hydroxyglutaryl-[acp] methyl ester <=> Enoylglutaryl-[acp] methyl ester + H2O (R10117, EC 4.2.1.59). Catalysed by 3-hydroxyacyl-[acyl-carrier-protein] dehydratase: 109007090, 109013246.
Step 5: Enoylglutaryl-[acp] methyl ester <=> Glutaryl-[acp] methyl ester. Enoylglutaryl-[acp] methyl ester + NADPH + H+ <=> Glutaryl-[acp] methyl ester + NADP+ (R10118, EC 1.3.1.10). Catalysed by enoyl-[acyl-carrier protein] reductase I: 108994493, 109001699.
Step 6: Glutaryl-[acp] methyl ester <=> 3-Ketopimeloyl-[acp] methyl ester. Glutaryl-[acp] methyl ester + Malonyl-[acyl-carrier protein] <=> 3-Ketopimeloyl-[acp] methyl ester + CO2 + Acyl-carrier protein (R10119, EC 2.3.1.179). Catalysed by 3-oxoacyl-[acyl-carrier-protein] synthase II: 108980435, 108985417, 108990265, 108990643, 108993745, 109001952, 109010950, 109013084.
Step 7: 3-Ketopimeloyl-[acp] methyl ester <=> 3-Hydroxypimeloyl-[acp] methyl ester. 3-Ketopimeloyl-[acp] methyl ester + NADPH + H+ <=> 3-Hydroxypimeloyl-[acp] methyl ester + NADP+ (R10120, EC 1.1.1.100). Catalysed by 3-oxoacyl-[acyl-carrier protein] reductase: 108986581, 109008671, 109014553.
Step 8: 3-Hydroxypimeloyl-[acp] methyl ester <=> Enoylpimeloyl-[acp] methyl ester. 3-Hydroxypimeloyl-[acp] methyl ester <=> Enoylpimeloyl-[acp] methyl ester + H2O (R10121, EC 4.2.1.59). Catalysed by 3-hydroxyacyl-[acyl-carrier-protein] dehydratase: 109007090, 109013246.
Step 9: Enoylpimeloyl-[acp] methyl ester <=> Pimeloyl-[acyl-carrier protein] methyl ester. Enoylpimeloyl-[acp] methyl ester + NADPH + H+ <=> Pimeloyl-[acyl-carrier protein] methyl ester + NADP+ (R10122, EC 1.3.1.10). Catalysed by enoyl-[acyl-carrier protein] reductase I: 108994493, 109001699.
Step 10: Pimeloyl-[acyl-carrier protein] methyl ester <=> Pimeloyl-[acyl-carrier protein]. Reaction R09725. No gene is listed for this step.

## Heme biosynthesis, bacteria, glutamyl-tRNA => coproporphyrin III => heme (module M00926, partly present)
Step 1: L-Glutamyl-tRNA(Glu) <=> (S)-4-Amino-5-oxopentanoate. Reaction R04109 (108991350, 109008711, 109011812), as in step 2 of module M00121.
Step 2: (S)-4-Amino-5-oxopentanoate <=> 5-Aminolevulinate. Reaction R02272 (108998090), as in step 3 of module M00121.
